One subsystem of Lactobacillus fructivorans KCTC 3543 DSM 20203 (ModelSEED/AGORA2_models), a genome-scale metabolic model of Fructilactobacillus fructivorans: 66 reactions and 8 genes.
The model file names no subsystems; reactions are grouped by the subsystem or pathway that their identifiers have in BiGG, VMH, KEGG or MetaCyc, so a group may be only a fragment of its pathway.

1. 2-methylpropionyl-ACPmalonyl-[acyl-carrier-protein] C-acyltransferase (decarboxylating), EC 2.3.1.41
   2-methylpropionyl-ACP,isobutyryl-ACP + proton + Malonyl-[acyl-carrier protein] => 4-methyl-3-oxo-pentanoyl-ACP + acyl carrier protein + Carbon dioxide  (cytoplasm)
   Genes: (FC73_RS03390 or FC73_RS06780) and (FC73_RS03410 or FC73_RS06770)

2. 4-methyl-3-oxo-pentanoyl-ACPNADP+ oxidoreductase, EC 1.1.1.100
   4-methyl-3-oxo-pentanoyl-ACP + proton + Nicotinamide adenine dinucleotide phosphate - reduced <=> 4-methyl-3-hydroxy-pentanoyl-ACP + Nicotinamide adenine dinucleotide phosphate  (cytoplasm)
   Genes: FC73_RS03060 or FC73_RS06585 or FC73_RS03405

3. 3-methylbutanoyl-ACPmalonyl-[acyl-carrier-protein] C-acyltransferase (decarboxylating), EC 2.3.1.41
   3-methylbutanoyl-ACP,isovaleryl-ACP + proton + Malonyl-[acyl-carrier protein] => 5-methyl-3-oxo-hexanoyl-ACP + acyl carrier protein + Carbon dioxide  (cytoplasm)
   Genes: (FC73_RS03390 or FC73_RS06780) and (FC73_RS03410 or FC73_RS06770)

4. 5-methyl-3-oxo-hexanoyl-ACPNADP+ oxidoreductase, EC 1.1.1.100
   5-methyl-3-oxo-hexanoyl-ACP + proton + Nicotinamide adenine dinucleotide phosphate - reduced <=> 5-methyl-3-hydroxy-hexanoyl-ACP + Nicotinamide adenine dinucleotide phosphate  (cytoplasm)
   Genes: FC73_RS03060 or FC73_RS06585 or FC73_RS03405

5. 5-methyl-3-hydroxy-hexanoyl-ACP hydro-lyase, EC 4.2.1.59
   5-methyl-3-hydroxy-hexanoyl-ACP => 5-methyl-trans-hex-2-enoyl-ACP + Water  (cytoplasm)

6. 5-methyl-trans-hex-2-enoyl-ACPNAD+ oxidoreductase (A-specific), EC 1.3.1.9
   5-methyl-trans-hex-2-enoyl-ACP + proton + Nicotinamide adenine dinucleotide - reduced => 5-methyl-hexanoyl-ACP + Nicotinamide adenine dinucleotide  (cytoplasm)
   Genes: FC73_RS06790

7. 5-methyl-hexanoyl-ACPmalonyl-[acyl-carrier-protein] C-acyltransferase (decarboxylating), EC 2.3.1.41
   5-methyl-hexanoyl-ACP + proton + Malonyl-[acyl-carrier protein] => 7-methyl-3-oxo-octanoyl-ACP + acyl carrier protein + Carbon dioxide  (cytoplasm)
   Genes: (FC73_RS06770 or FC73_RS03410) and (FC73_RS03390 or FC73_RS06780)

8. 7-methyl-3-oxo-octanoyl-ACPNADP+ oxidoreductase, EC 1.1.1.100
   7-methyl-3-oxo-octanoyl-ACP + proton + Nicotinamide adenine dinucleotide phosphate - reduced <=> 7-methyl-3-hydroxy-octanoyl-ACP + Nicotinamide adenine dinucleotide phosphate  (cytoplasm)
   Genes: FC73_RS06585 or FC73_RS03405 or FC73_RS03060

9. 7-methyl-3-hydroxy-octanoyl-ACP hydro-lyase, EC 4.2.1.59
   7-methyl-3-hydroxy-octanoyl-ACP => 7-methyl-trans-oct-2-enoyl-ACP + Water  (cytoplasm)

10. 7-methyl-trans-oct-2-enoyl-ACPNAD+ oxidoreductase (A-specific), EC 1.3.1.9
   7-methyl-trans-oct-2-enoyl-ACP + proton + Nicotinamide adenine dinucleotide - reduced => 7-methyl-octanoyl-ACP + Nicotinamide adenine dinucleotide  (cytoplasm)
   Genes: FC73_RS06790

11. 7-methyl-octanoyl-ACPmalonyl-[acyl-carrier-protein] C-acyltransferase (decarboxylating), EC 2.3.1.41
   7-methyl-octanoyl-ACP + proton + Malonyl-[acyl-carrier protein] => 9-methyl-3-oxo-decanoyl-ACP + acyl carrier protein + Carbon dioxide  (cytoplasm)
   Genes: (FC73_RS06780 or FC73_RS03390) and (FC73_RS03410 or FC73_RS06770)

12. 9-methyl-3-oxo-decanoyl-ACPNADP+ oxidoreductase, EC 1.1.1.100
   9-methyl-3-oxo-decanoyl-ACP + proton + Nicotinamide adenine dinucleotide phosphate - reduced <=> 9-methyl-3-hydroxy-decanoyl-ACP + Nicotinamide adenine dinucleotide phosphate  (cytoplasm)
   Genes: FC73_RS03060 or FC73_RS03405 or FC73_RS06585

13. 9-methyl-3-hydroxy-decanoyl-ACP hydro-lyase, EC 4.2.1.59
   9-methyl-3-hydroxy-decanoyl-ACP => 9-methyl-trans-dec-2-enoyl-ACP + Water  (cytoplasm)

14. 9-methyl-trans-dec-2-enoyl-ACPNAD+ oxidoreductase (A-specific), EC 1.3.1.9
   9-methyl-trans-dec-2-enoyl-ACP + proton + Nicotinamide adenine dinucleotide - reduced => 9-methyl-decanoyl-ACP + Nicotinamide adenine dinucleotide  (cytoplasm)
   Genes: FC73_RS06790

15. 9-methyl-decanoyl-ACPmalonyl-[acyl-carrier-protein] C-acyltransferase (decarboxylating), EC 2.3.1.41
   9-methyl-decanoyl-ACP + proton + Malonyl-[acyl-carrier protein] => 11-methyl-3-oxo-dodecanoyl-ACP + acyl carrier protein + Carbon dioxide  (cytoplasm)
   Genes: (FC73_RS06770 or FC73_RS03410) and (FC73_RS03390 or FC73_RS06780)

16. 11-methyl-3-oxo-dodecanoyl-ACPNADP+ oxidoreductase, EC 1.1.1.100
   11-methyl-3-oxo-dodecanoyl-ACP + proton + Nicotinamide adenine dinucleotide phosphate - reduced <=> 11-methyl-3-hydroxy-dodecanoyl-ACP + Nicotinamide adenine dinucleotide phosphate  (cytoplasm)
   Genes: FC73_RS03405 or FC73_RS06585 or FC73_RS03060

17. 11-methyl-3-hydroxy-dodecanoyl-ACP hydro-lyase, EC 4.2.1.59
   11-methyl-3-hydroxy-dodecanoyl-ACP => 11-methyl-trans-dodec-2-enoyl-ACP + Water  (cytoplasm)

18. 11-methyl-trans-dodec-2-enoyl-ACPNAD+ oxidoreductase (A-specific), EC 1.3.1.9
   11-methyl-trans-dodec-2-enoyl-ACP + proton + Nicotinamide adenine dinucleotide - reduced => 11-methyl-dodecanoyl-ACP + Nicotinamide adenine dinucleotide  (cytoplasm)
   Genes: FC73_RS06790

19. 11-methyl-dodecanoyl-ACPmalonyl-[acyl-carrier-protein] C-acyltransferase (decarboxylating), EC 2.3.1.41
   11-methyl-dodecanoyl-ACP + proton + Malonyl-[acyl-carrier protein] => 13-methyl-3-oxo-tetra-decanoyl-ACP + acyl carrier protein + Carbon dioxide  (cytoplasm)
   Genes: (FC73_RS06780 or FC73_RS03390) and (FC73_RS03410 or FC73_RS06770)

20. 13-methyl-3-oxo-tetra-decanoyl-ACPNADP+ oxidoreductase, EC 1.1.1.100
   13-methyl-3-oxo-tetra-decanoyl-ACP + proton + Nicotinamide adenine dinucleotide phosphate - reduced <=> 13-methyl-3-hydroxy-tetra-decanoyl-ACP + Nicotinamide adenine dinucleotide phosphate  (cytoplasm)
   Genes: FC73_RS03405 or FC73_RS06585 or FC73_RS03060

21. 13-methyl-3-hydroxy-tetra-decanoyl-ACP hydro-lyase, EC 4.2.1.59
   13-methyl-3-hydroxy-tetra-decanoyl-ACP => 13-methyl-trans-tetra-dec-2-enoyl-ACP + Water  (cytoplasm)

22. 13-methyl-trans-tetra-dec-2-enoyl-ACPNAD+ oxidoreductase (A-specific), EC 1.3.1.9
   13-methyl-trans-tetra-dec-2-enoyl-ACP + proton + Nicotinamide adenine dinucleotide - reduced => 13-methyl-tetra-decanoyl-ACP + Nicotinamide adenine dinucleotide  (cytoplasm)
   Genes: FC73_RS06790

23. 13-methyl-tetra-decanoyl-ACPmalonyl-[acyl-carrier-protein] C-acyltransferase (decarboxylating), EC 2.3.1.41
   13-methyl-tetra-decanoyl-ACP + proton + Malonyl-[acyl-carrier protein] => 15-methyl-3-oxo-hexa-decanoyl-ACP + acyl carrier protein + Carbon dioxide  (cytoplasm)
   Genes: (FC73_RS03390 or FC73_RS06780) and (FC73_RS06770 or FC73_RS03410)

24. 15-methyl-3-oxo-hexa-decanoyl-ACPNADP+ oxidoreductase, EC 1.1.1.100
   15-methyl-3-oxo-hexa-decanoyl-ACP + proton + Nicotinamide adenine dinucleotide phosphate - reduced <=> 15-methyl-3-hydroxy-hexa-decanoyl-ACP + Nicotinamide adenine dinucleotide phosphate  (cytoplasm)
   Genes: FC73_RS03405 or FC73_RS06585 or FC73_RS03060

25. 15-methyl-3-hydroxy-hexa-decanoyl-ACP hydro-lyase, EC 4.2.1.59
   15-methyl-3-hydroxy-hexa-decanoyl-ACP => 15-methyl-trans-hexa-dec-2-enoyl-ACP + Water  (cytoplasm)

26. 15-methyl-trans-hexa-dec-2-enoyl-ACPNAD+ oxidoreductase (A-specific), EC 1.3.1.9
   15-methyl-trans-hexa-dec-2-enoyl-ACP + proton + Nicotinamide adenine dinucleotide - reduced => 15-methyl-hexa-decanoyl-ACP + Nicotinamide adenine dinucleotide  (cytoplasm)
   Genes: FC73_RS06790

27. 4-methyl-3-oxo-hexanoyl-ACPmalonyl-[acyl-carrier-protein] C-acyltransferase (decarboxylating), EC 2.3.1.41
   2-methylbutanoyl-ACP,2-methylbutyryl-ACP + proton + Malonyl-[acyl-carrier protein] => 4-methyl-3-oxo-hexanoyl-ACP + acyl carrier protein + Carbon dioxide  (cytoplasm)
   Genes: (FC73_RS03410 or FC73_RS06770) and (FC73_RS03390 or FC73_RS06780)

28. 4-methyl-3-oxo-hexanoyl-ACPNADP+ oxidoreductase, EC 1.1.1.100
   4-methyl-3-oxo-hexanoyl-ACP + proton + Nicotinamide adenine dinucleotide phosphate - reduced <=> 4-methyl-3-hydroxy-hexanoyl-ACP + Nicotinamide adenine dinucleotide phosphate  (cytoplasm)
   Genes: FC73_RS06585 or FC73_RS03405 or FC73_RS03060

29. 4-methyl-3-hydroxy-hexanoyl-ACP hydro-lyase, EC 4.2.1.59
   4-methyl-3-hydroxy-hexanoyl-ACP => 4-methyl-trans-hex-2-enoyl-ACP + Water  (cytoplasm)

30. 4-methyl-trans-hex-2-enoyl-ACPNAD+ oxidoreductase (A-specific), EC 1.3.1.9
   4-methyl-trans-hex-2-enoyl-ACP + proton + Nicotinamide adenine dinucleotide - reduced => 4-methyl-hexanoyl-ACP + Nicotinamide adenine dinucleotide  (cytoplasm)
   Genes: FC73_RS06790

31. 4-methyl-hexanoyl-ACPmalonyl-[acyl-carrier-protein] C-acyltransferase (decarboxylating), EC 2.3.1.41
   4-methyl-hexanoyl-ACP + proton + Malonyl-[acyl-carrier protein] => 6-methyl-3-oxo-octanoyl-ACP + acyl carrier protein + Carbon dioxide  (cytoplasm)
   Genes: (FC73_RS06780 or FC73_RS03390) and (FC73_RS03410 or FC73_RS06770)

32. 6-methyl-3-oxo-octanoyl-ACPNADP+ oxidoreductase, EC 1.1.1.100
   6-methyl-3-oxo-octanoyl-ACP + proton + Nicotinamide adenine dinucleotide phosphate - reduced <=> 6-methyl-3-hydroxy-octanoyl-ACP + Nicotinamide adenine dinucleotide phosphate  (cytoplasm)
   Genes: FC73_RS03060 or FC73_RS03405 or FC73_RS06585

33. 6-methyl-3-hydroxy-octanoyl-ACP hydro-lyase, EC 4.2.1.59
   6-methyl-3-hydroxy-octanoyl-ACP => 6-methyl-trans-oct-2-enoyl-ACP + Water  (cytoplasm)

34. 6-methyl-trans-oct-2-enoyl-ACPNAD+ oxidoreductase (A-specific), EC 1.3.1.9
   6-methyl-trans-oct-2-enoyl-ACP + proton + Nicotinamide adenine dinucleotide - reduced => 6-methyl-octanoyl-ACP + Nicotinamide adenine dinucleotide  (cytoplasm)
   Genes: FC73_RS06790

35. 6-methyl-octanoyl-ACPmalonyl-[acyl-carrier-protein] C-acyltransferase (decarboxylating), EC 2.3.1.41
   6-methyl-octanoyl-ACP + proton + Malonyl-[acyl-carrier protein] => 8-methyl-3-oxo-decanoyl-ACP + acyl carrier protein + Carbon dioxide  (cytoplasm)
   Genes: (FC73_RS03410 or FC73_RS06770) and (FC73_RS03390 or FC73_RS06780)

36. 8-methyl-3-oxo-decanoyl-ACPNADP+ oxidoreductase, EC 1.1.1.100
   8-methyl-3-oxo-decanoyl-ACP + proton + Nicotinamide adenine dinucleotide phosphate - reduced <=> 8-methyl-3-hydroxy-decanoyl-ACP + Nicotinamide adenine dinucleotide phosphate  (cytoplasm)
   Genes: FC73_RS03060 or FC73_RS03405 or FC73_RS06585

37. 8-methyl-3-hydroxy-decanoyl-ACP hydro-lyase, EC 4.2.1.59
   8-methyl-3-hydroxy-decanoyl-ACP => 8-methyl-trans-dec-2-enoyl-ACP + Water  (cytoplasm)

38. 8-methyl-trans-dec-2-enoyl-ACPNAD+ oxidoreductase (A-specific), EC 1.3.1.9
   8-methyl-trans-dec-2-enoyl-ACP + proton + Nicotinamide adenine dinucleotide - reduced => 8-methyl-decanoyl-ACP + Nicotinamide adenine dinucleotide  (cytoplasm)
   Genes: FC73_RS06790

39. 8-methyl-decanoyl-ACPmalonyl-[acyl-carrier-protein] C-acyltransferase (decarboxylating), EC 2.3.1.41
   8-methyl-decanoyl-ACP + proton + Malonyl-[acyl-carrier protein] => 10-methyl-3-oxo-dodecanoyl-ACP + acyl carrier protein + Carbon dioxide  (cytoplasm)
   Genes: (FC73_RS03390 or FC73_RS06780) and (FC73_RS06770 or FC73_RS03410)

40. 10-methyl-3-oxo-dodecanoyl-ACPNADP+ oxidoreductase, EC 1.1.1.100
   10-methyl-3-oxo-dodecanoyl-ACP + proton + Nicotinamide adenine dinucleotide phosphate - reduced <=> 10-methyl-3-hydroxy-dodecanoyl-ACP + Nicotinamide adenine dinucleotide phosphate  (cytoplasm)
   Genes: FC73_RS06585 or FC73_RS03405 or FC73_RS03060

41. 10-methyl-3-hydroxy-dodecanoyl-ACP hydro-lyase, EC 4.2.1.59
   10-methyl-3-hydroxy-dodecanoyl-ACP => 10-methyl-trans-dodec-2-enoyl-ACP + Water  (cytoplasm)

42. 10-methyl-trans-dodec-2-enoyl-ACPNAD+ oxidoreductase (A-specific), EC 1.3.1.9
   10-methyl-trans-dodec-2-enoyl-ACP + proton + Nicotinamide adenine dinucleotide - reduced => 10-methyl-dodecanoyl-ACP + Nicotinamide adenine dinucleotide  (cytoplasm)
   Genes: FC73_RS06790

43. 10-methyl-dodecanoyl-ACPmalonyl-[acyl-carrier-protein] C-acyltransferase (decarboxylating), EC 2.3.1.41
   10-methyl-dodecanoyl-ACP + proton + Malonyl-[acyl-carrier protein] => 12-methyl-3-oxo-tetra-decanoyl-ACP + acyl carrier protein + Carbon dioxide  (cytoplasm)
   Genes: (FC73_RS03410 or FC73_RS06770) and (FC73_RS06780 or FC73_RS03390)

44. 12-methyl-3-oxo-tetra-decanoyl-ACPNADP+ oxidoreductase, EC 1.1.1.100
   12-methyl-3-oxo-tetra-decanoyl-ACP + proton + Nicotinamide adenine dinucleotide phosphate - reduced <=> 12-methyl-3-hydroxy-tetra-decanoyl-ACP + Nicotinamide adenine dinucleotide phosphate  (cytoplasm)
   Genes: FC73_RS03060 or FC73_RS03405 or FC73_RS06585

45. 12-methyl-3-hydroxy-tetra-decanoyl-ACP hydro-lyase, EC 4.2.1.59
   12-methyl-3-hydroxy-tetra-decanoyl-ACP => 12-methyl-trans-tetra-dec-2-enoyl-ACP + Water  (cytoplasm)

46. 12-methyl-trans-tetra-dec-2-enoyl-ACPNAD+ oxidoreductase (A-specific), EC 1.3.1.9
   12-methyl-trans-tetra-dec-2-enoyl-ACP + proton + Nicotinamide adenine dinucleotide - reduced => 12-methyl-tetra-decanoyl-ACP + Nicotinamide adenine dinucleotide  (cytoplasm)
   Genes: FC73_RS06790

47. 12-methyl-tetra-decanoyl-ACPmalonyl-[acyl-carrier-protein] C-acyltransferase (decarboxylating), EC 2.3.1.41
   12-methyl-tetra-decanoyl-ACP + proton + Malonyl-[acyl-carrier protein] => 14-methyl-3-oxo-hexa-decanoyl-ACP + acyl carrier protein + Carbon dioxide  (cytoplasm)
   Genes: (FC73_RS06780 or FC73_RS03390) and (FC73_RS06770 or FC73_RS03410)

48. 14-methyl-3-oxo-hexa-decanoyl-ACPNADP+ oxidoreductase, EC 1.1.1.100
   14-methyl-3-oxo-hexa-decanoyl-ACP + proton + Nicotinamide adenine dinucleotide phosphate - reduced <=> 14-methyl-3-hydroxy-hexa-decanoyl-ACP + Nicotinamide adenine dinucleotide phosphate  (cytoplasm)
   Genes: FC73_RS03060 or FC73_RS06585 or FC73_RS03405

49. 14-methyl-3-hydroxy-hexa-decanoyl-ACP hydro-lyase, EC 4.2.1.59
   14-methyl-3-hydroxy-hexa-decanoyl-ACP => 14-methyl-trans-hexa-dec-2-enoyl-ACP + Water  (cytoplasm)

50. 14-methyl-trans-hexa-dec-2-enoyl-ACPNAD+ oxidoreductase (A-specific), EC 1.3.1.9
   14-methyl-trans-hexa-dec-2-enoyl-ACP + proton + Nicotinamide adenine dinucleotide - reduced => 14-methyl-hexa-decanoyl-ACP + Nicotinamide adenine dinucleotide  (cytoplasm)
   Genes: FC73_RS06790

51. 10-methyl-trans-undec-2-enoyl-ACPNAD+ oxidoreductase (A-specific), EC 1.3.1.9
   10-methyl-trans-undec-2-enoyl-ACP + proton + Nicotinamide adenine dinucleotide - reduced => 10-methyl-undecanoyl-ACP + Nicotinamide adenine dinucleotide  (cytoplasm)
   Genes: FC73_RS06790

52. 10-methyl-undecanoyl-ACPmalonyl-[acyl-carrier-protein] C-acyltransferase (decarboxylating), EC 2.3.1.41
   10-methyl-undecanoyl-ACP + proton + Malonyl-[acyl-carrier protein] => 12-methyl-3-oxo-tridecanoyl-ACP + acyl carrier protein + Carbon dioxide  (cytoplasm)
   Genes: (FC73_RS03390 or FC73_RS06780) and (FC73_RS06770 or FC73_RS03410)

53. 12-methyl-3-oxo-tridecanoyl-ACPNADP+ oxidoreductase, EC 1.1.1.100
   12-methyl-3-oxo-tridecanoyl-ACP + proton + Nicotinamide adenine dinucleotide phosphate - reduced <=> 12-methyl-3-hydroxy-tridecanoyl-ACP + Nicotinamide adenine dinucleotide phosphate  (cytoplasm)
   Genes: FC73_RS03060 or FC73_RS06585 or FC73_RS03405

54. 12-methyl-trans-tridec-2-enoyl-ACPNAD+ oxidoreductase (A-specific), EC 1.3.1.9
   12-methyl-trans-tridec-2-enoyl-ACP + proton + Nicotinamide adenine dinucleotide - reduced => 12-methyl-tridecanoyl-ACP + Nicotinamide adenine dinucleotide  (cytoplasm)
   Genes: FC73_RS06790

55. 12-methyl-tridecanoyl-ACPmalonyl-[acyl-carrier-protein] C-acyltransferase (decarboxylating), EC 2.3.1.41
   12-methyl-tridecanoyl-ACP + proton + Malonyl-[acyl-carrier protein] => 14-methyl-3-oxo-pentadecanoyl-ACP + acyl carrier protein + Carbon dioxide  (cytoplasm)
   Genes: (FC73_RS03410 or FC73_RS06770) and (FC73_RS06780 or FC73_RS03390)

56. 14-methyl-3-oxo-pentadecanoyl-ACPNADP+ oxidoreductase, EC 1.1.1.100
   14-methyl-3-oxo-pentadecanoyl-ACP + proton + Nicotinamide adenine dinucleotide phosphate - reduced <=> 14-methyl-3-hydroxy-pentadecanoyl-ACP + Nicotinamide adenine dinucleotide phosphate  (cytoplasm)
   Genes: FC73_RS03405 or FC73_RS06585 or FC73_RS03060

57. 14-methyl-trans-pentadec-2-enoyl-ACPNAD+ oxidoreductase (A-specific), EC 1.3.1.9
   14-methyl-trans-pentadec-2-enoyl-ACP + proton + Nicotinamide adenine dinucleotide - reduced => 14-methyl-pentadecanoyl-ACP + Nicotinamide adenine dinucleotide  (cytoplasm)
   Genes: FC73_RS06790

58. 4-methyl-trans-pent-2-enoyl-ACPNAD+ oxidoreductase (A-specific), EC 1.3.1.9
   4-methyl-trans-pent-2-enoyl-ACP + proton + Nicotinamide adenine dinucleotide - reduced => 4-methyl-pentanoyl-ACP + Nicotinamide adenine dinucleotide  (cytoplasm)
   Genes: FC73_RS06790

59. 4-methyl-pentanoyl-ACPmalonyl-[acyl-carrier-protein] C-acyltransferase (decarboxylating), EC 2.3.1.41
   4-methyl-pentanoyl-ACP + proton + Malonyl-[acyl-carrier protein] => 6-methyl-3-oxo-heptanoyl-ACP + acyl carrier protein + Carbon dioxide  (cytoplasm)
   Genes: (FC73_RS03390 or FC73_RS06780) and (FC73_RS06770 or FC73_RS03410)

60. 6-methyl-3-oxo-heptanoyl-ACPNADP+ oxidoreductase, EC 1.1.1.100
   6-methyl-3-oxo-heptanoyl-ACP + proton + Nicotinamide adenine dinucleotide phosphate - reduced <=> 6-methyl-3-hydroxy-heptanoyl-ACP + Nicotinamide adenine dinucleotide phosphate  (cytoplasm)
   Genes: FC73_RS03060 or FC73_RS06585 or FC73_RS03405

61. 6-methyl-trans-hept-2-enoyl-ACPNAD+ oxidoreductase (A-specific), EC 1.3.1.9
   6-methyl-trans-hept-2-enoyl-ACP + proton + Nicotinamide adenine dinucleotide - reduced => 6-methyl-heptanoyl-ACP + Nicotinamide adenine dinucleotide  (cytoplasm)
   Genes: FC73_RS06790

62. 6-methyl-heptanoyl-ACPmalonyl-[acyl-carrier-protein] C-acyltransferase (decarboxylating), EC 2.3.1.41
   6-methyl-heptanoyl-ACP + proton + Malonyl-[acyl-carrier protein] => 8-methyl-3-oxo-nonanoyl-ACP + acyl carrier protein + Carbon dioxide  (cytoplasm)
   Genes: (FC73_RS06770 or FC73_RS03410) and (FC73_RS06780 or FC73_RS03390)

63. 8-methyl-3-oxo-nonanoyl-ACPNADP+ oxidoreductase, EC 1.1.1.100
   8-methyl-3-oxo-nonanoyl-ACP + proton + Nicotinamide adenine dinucleotide phosphate - reduced <=> 8-methyl-3-hydroxy-nonanoyl-ACP + Nicotinamide adenine dinucleotide phosphate  (cytoplasm)
   Genes: FC73_RS03405 or FC73_RS06585 or FC73_RS03060

64. 8-methyl-trans-non-2-enoyl-ACPNAD+ oxidoreductase (A-specific), EC 1.3.1.9
   8-methyl-trans-non-2-enoyl-ACP + proton + Nicotinamide adenine dinucleotide - reduced => 8-methyl-nonanoyl-ACP + Nicotinamide adenine dinucleotide  (cytoplasm)
   Genes: FC73_RS06790

65. 8-methyl-nonanoyl-ACPmalonyl-[acyl-carrier-protein] C-acyltransferase (decarboxylating), EC 2.3.1.41
   8-methyl-nonanoyl-ACP + proton + Malonyl-[acyl-carrier protein] => 10-methyl-3-oxo-undecanoyl-ACP + acyl carrier protein + Carbon dioxide  (cytoplasm)
   Genes: (FC73_RS03410 or FC73_RS06770) and (FC73_RS06780 or FC73_RS03390)

66. 10-methyl-3-oxo-undecanoyl-ACPNADP+ oxidoreductase, EC 1.1.1.100
   10-methyl-3-oxo-undecanoyl-ACP + proton + Nicotinamide adenine dinucleotide phosphate - reduced <=> 10-methyl-3-hydroxy-undecanoyl-ACP + Nicotinamide adenine dinucleotide phosphate  (cytoplasm)
   Genes: FC73_RS03060 or FC73_RS06585 or FC73_RS03405

Subsystem: Fatty acid synthesis